glycolysis I (from glucose 6-phosphate) in Acidaminococcus fermentans DSM 20731
Subsystem of Generated by homology with MetaCyc database (JunGeng/Microbiota-D3), a genome-scale metabolic model of Acidaminococcus fermentans DSM 20731. It holds 10 reactions and 10 genes.

reaction | equation | compartment | EC | gene rule | PMID
GAPOXNPHOSPHN-RXN: glyceraldehyde-3-phosphate dehydrogenase;NAD-dependent glyceraldehyde-3-phosphate dehydrogenase;NAD+-dependent glyceraldehyde-3-phosphate dehydrogenase;glyceraldehyde 3-phosphate dehydrogenase | D-glyceraldehyde 3-phosphate + NAD+ + phosphate <=> 3-phospho-D-glyceroyl-phosphate + NADH + H+ | system | 1.2.1.12 | gap | -
PHOSGLYPHOS-RXN: phosphoglycerate kinase;3-phosphoglycerate kinase | ATP + 3-phospho-D-glycerate <=> ADP + 3-phospho-D-glyceroyl-phosphate | system | 2.7.2.3 | tpiA | -
3PGAREARR-RXN: 2,3-bisphosphoglycerate-independent phosphoglycerate mutase;2,3-bisphosphoglycerate-dependent phosphoglycerate mutase;cofactor-independent phosphoglycerate mutase | 2-phospho-D-glycerate <=> 3-phospho-D-glycerate | system | 5.4.2.12 | gpmI | -
2PGADEHYDRAT-RXN: enolase;phosphoglycerate enolase;phosphopyruvate hydratase | 2-phospho-D-glycerate <=> phosphoenolpyruvate + H2O | system | 4.2.1.11 | eno | -
PEPSYNTH-RXN: phosphoenolpyruvate synthetase;pyruvate, water dikinase | ATP + pyruvate + H2O <=> AMP + phosphoenolpyruvate + 2 H+ + phosphate | system | 2.7.9.2 | ppsA | -
PEPDEPHOS-RXN: pyruvate kinase | ADP + phosphoenolpyruvate + H+ => ATP + pyruvate | system | 2.7.1.40 | pyk | -
TRIOSEPISOMERIZATION-RXN: triose phosphate isomerase;D-glyceraldehyde-3-phosphate aldose-ketose-isomerase;triosephosphate isomerase;triose-phosphate isomerase | D-glyceraldehyde 3-phosphate <=> glycerone phosphate | system | 5.3.1.1 | tpiA | -
PGLUCISOM-RXN: phosphohexose isomerase;phosphoglucose isomerase;glucose-6-phosphate isomerase;Glucose-6-phosphate isomerase;glucose 6-phosphate isomerase | D-glucose-6-phosphate <=> beta-D-fructofuranose 6-phosphate | system | 5.3.1.9 | ACFER_RS03105 | -
6PFRUCTPHOS-RXN: 6-phosphofructokinase;6-phosphofructose kinase | ATP + beta-D-fructofuranose 6-phosphate => ADP + beta-D-fructose 1,6-bisphosphate + H+ | system | 2.7.1.11 | ACFER_RS01330 | -
F16BDEPHOS-RXN: fructose-1,6-bisphosphatase;fructose 1,6-bisphosphatase;fructose-1,6-biphosphate phosphatase | beta-D-fructose 1,6-bisphosphate + H2O => beta-D-fructofuranose 6-phosphate + phosphate | system | 3.1.3.11 | glpX or ACFER_RS09640 | -